Organism: Bos taurus
Category: Metabolic

Summary:
A triglyceride (TG, triacylglycerol, TAG, or triacylglyceride) is an ester derived from glycerol and three fatty acids. Triglycerides are the main constituents of body fat in humans and other animals, as well as vegetable fat. They are also present in the blood to enable the bidirectional transference of adipose fat and blood glucose from the liver, and are a major component of human skin oils (Wikipedia). De novo biosynthesis of triglycerides is also known as the phosphatidic acid pathway, and it is mainly associated with the liver and adipose tissue. All membrane-localized enzymes are coloured dark green in the image. First, dihydroxyacetone phosphate (or glycerone phosphate) from glycolysis is used by the cytosolic enzyme glycerol-3-phosphate dehydrogenase [NAD(+)] to synthesize sn-glycerol 3-phosphate. Second, the mitochondrial outer membrane enzyme glycerol-3-phosphate acyltransferase esterifies an acyl-group to the sn-1 position of sn-glycerol 3-phosphate to form 1-acyl-sn-glycerol 3-phosphate (lysophosphatidic acid or LPA). The next three steps are localized to the endoplasmic reticulum membrane. The enzyme 1-acyl-sn-glycerol-3-phosphate acyltransferase converts LPA into phosphatidic acid (1,2-diacyl-sn-glycerol 3-phosphate) by esterifying an acyl-group to the sn-2 position of the glycerol backbone. Next, magnesium-dependent phosphatidate phosphatase catalyzes the conversion of phosphatidic acid into diacylglycerol. Last, the enzyme diacylglycerol O-acyltransferase synthesizes triacylglycerol from diacylglycerol and a fatty acyl-CoA.

Proteins:
Glycerol-3-phosphate dehydrogenase [NAD(+)], cytoplasmic (GPD1, Q5EA88); Dihydroxyacetone phosphate acyltransferase (GNPAT, A4IF87); Lipin 1 (LPIN1, E1BPE8); Diacylglycerol O-acyltransferase 1 (DGAT1, Q8MK44); 1-acyl-sn-glycerol-3-phosphate acyltransferase alpha (AGPAT1, Q95JH2)

Metabolites:
Coenzyme A; DG(14:1(9Z)/18:0/0:0); Dihomo-gamma-Linolenoyl-CoA; Dihydroxyacetone phosphate; Glycerol 3-phosphate; Hydrogen Ion; LPA(14:1(9Z)/0:0); Myristoleoyl-CoA; NAD; NADH; PA(14:1(9Z)/18:0); Phosphate; Stearoyl-CoA; TG(14:1(9Z)/18:0/20:3(8Z,11Z,14Z)); Water

Reactions and transport:
1. NADH + Dihydroxyacetone phosphate + Hydrogen Ion => NAD + Glycerol 3-phosphate; enzyme: Glycerol-3-phosphate dehydrogenase [NAD(+)], cytoplasmic (GPD1)
2. Myristoleoyl-CoA + Glycerol 3-phosphate => Coenzyme A + LPA(14:1(9Z)/0:0); enzyme: Dihydroxyacetone phosphate acyltransferase (GNPAT)
3. Transport: LPA(14:1(9Z)/0:0) [Mitochondrial Outer Membrane] => LPA(14:1(9Z)/0:0) [Endoplasmic Reticulum Membrane]
4. Stearoyl-CoA + LPA(14:1(9Z)/0:0) => Coenzyme A + PA(14:1(9Z)/18:0); enzyme: 1-acyl-sn-glycerol-3-phosphate acyltransferase alpha (AGPAT1)
5. Water + PA(14:1(9Z)/18:0) => DG(14:1(9Z)/18:0/0:0) + Phosphate; enzyme: Lipin 1 (LPIN1)
6. Dihomo-gamma-Linolenoyl-CoA + DG(14:1(9Z)/18:0/0:0) => Coenzyme A + TG(14:1(9Z)/18:0/20:3(8Z,11Z,14Z)); enzyme: Diacylglycerol O-acyltransferase 1 (DGAT1)

Linked pathways:
Glycolysis via Dihydroxyacetone phosphate

Pathway: De Novo Triacylglycerol Biosynthesis TG(14:1(9Z)/18:0/20:3(8Z,11Z,14Z)) (SMP0073204, PW074220)